Exchange and demand reactions in an organism or community that the file does not name
Subsystem of AAA278O22_SEED_model (joshamilton/Hamilton_acI_2017), a genome-scale metabolic model of an organism or community that the file does not name. It holds 56 reactions.

Boundary reactions, extracellular_0, both ways: met-L-ala-L; L-Valine; Ala-Leu; Thyminose; Mg; Gly-Cys; Phosphate; Gly-Tyr; L-Lysine; Spermidine; Cys-Gly; ala-L-glu-L; gly-asp-L; Ala-His; Gly-Leu; D-Ribose; ala-L-asp-L; L-Proline; Ala-Gln; L-Isoleucine; NH3; BET; L-Leucine; HYXN; Fe2+; Cl-; BIOT; gly-glu-L; K+; Gly-Gln; gly-asn-L; Cd2+; Cytosine; Ni2+; Hg2+; Sulfate; L-alanylglycine; Thiamin; Na+; Gly-Met; Uracil; Xylose; Cu2+; Pb; Co2+; Gly-Phe; Urea; Putrescine; ala-L-Thr-L; gly-pro-L; Allantoin; fe3; H2O; CO2; O2.
Boundary reactions, cytosol_0, both ways: Biomass.